One subsystem of 1353.8 (emmamglass/PATHGENN), a genome-scale metabolic model of Enterococcus gallinarum: 10 reactions and 20 genes.
The model file names no subsystems; reactions are grouped by the subsystem or pathway that their identifiers have in BiGG, VMH, KEGG or MetaCyc, so a group may be only a fragment of its pathway.
Gene identifiers with a prefix, such as vil:CFK37_10160, appear to be sequence matches in KEGG and can belong to other species.

1. 5-amino-6-(5-phosphoribitylamino)uracil phosphatase, EC 3.1.3.-, 3.1.3.104
   5-Amino-6--5-phosphoribitylaminouracil + H2O -> 4--1-D-Ribitylamino-5-aminouracil + Phosphate  (cytosol)
   Genes: vil:CFK37_10160 or vig:BKP57_17365 or ecas:ECBG_02940 or lali:LA20249_08940 or cdj:BFC22_05320 or pjd:Pjdr2_5384 or bcl:ABC2088 or bht:DIC78_04025 or vne:CFK40_06575 or erm:EYR00_04730 or pyg:AWM70_14450 or vil:CFK37_00655 or gtm:GT3921_09230

2. 5-amino-6-(D-ribitylamino)uracil butanedionetransferase, EC 2.5.1.78
   3-4-dihydroxy-2-butanone4-phosphate + 4--1-D-Ribitylamino-5-aminouracil -> 6-7-Dimethyl-8--1-D-ribityllumazine + 2 H2O + Phosphate + H+  (cytosol)
   Genes: ega:AL523_03775

3. 6,7-Dimethyl-8-(1-D-ribityl)lumazine:6,7-dimethyl-8-(1-D-ribityl), EC 2.5.1.9
   H+ + 2 6-7-Dimethyl-8--1-D-ribityllumazine -> Riboflavin + 4--1-D-Ribitylamino-5-aminouracil  (cytosol)
   Genes: ega:AL523_03785

4. ATP:riboflavin 5'-phosphotransferase, EC 2.7.1.26
   ATP + Riboflavin <-> ADP + FMN  (cytosol)
   Genes: sbr:SY1_23010 or ega:AL523_14510

5. Fmn Hydrolase, EC 3.1.3.-, 3.1.3.102, 3.1.3.2
   H2O + FMN -> Phosphate + H+ + Riboflavin  (cytosol)
   Genes: lali:LA20249_08940 or cdj:BFC22_05320 or pjd:Pjdr2_5384 or erm:EYR00_04730

6. ATP:FMN adenylyltransferase, EC 2.7.7.2
   ATP + FMN -> PPi + FAD  (cytosol)
   Genes: sbr:SY1_23010 or ega:AL523_14510

7. 3,4-Dihydroxy-2-butanone 4-phosphate synthase, EC 4.1.99.12
   D-Ribulose5-phosphate -> Formate + H+ + 3-4-dihydroxy-2-butanone4-phosphate  (cytosol)
   Genes: ega:AL523_03780

8. GTP 7,8-8,9-dihydrolase (diphosphate-forming), EC 3.5.4.25
   3 H2O + GTP -> 2,5-Diamino-6-(5'-phosphoribosylamino)-4-pyrimidineone + PPi + Formate + 3 H+  (cytosol)
   Genes: ega:AL523_03780 or arn:CGK93_10245

9. 2,5-Diamino-6-hydroxy-4-(5-phosphoribosylamino)-pyrimidine 2-aminohydrolase, EC 3.5.4.26
   H2O + H+ + 2,5-Diamino-6-(5'-phosphoribosylamino)-4-pyrimidineone -> 5-Amino-6--5-phosphoribosylaminouracil + NH3  (cytosol)
   Genes: ega:AL523_03790

10. 5-Amino-6-(5-Phosphoribitylamino)Uracil:Nadp+ 1'-Oxidoreductase, EC 1.1.1.193
   NADP + 5-Amino-6--5-phosphoribitylaminouracil <-> NADPH + H+ + 5-Amino-6--5-phosphoribosylaminouracil  (cytosol)
   Genes: ega:AL523_03790

Genes: vil:CFK37_10160, vig:BKP57_17365, ecas:ECBG_02940, lali:LA20249_08940, cdj:BFC22_05320, pjd:Pjdr2_5384, bcl:ABC2088, bht:DIC78_04025, vne:CFK40_06575, erm:EYR00_04730, pyg:AWM70_14450, vil:CFK37_00655, gtm:GT3921_09230, ega:AL523_03775, ega:AL523_03780, arn:CGK93_10245, ega:AL523_03785, sbr:SY1_23010, ega:AL523_14510, ega:AL523_03790

Subsystem: Riboflavin metabolism